One subsystem of CLasA4_M15 (cristalzucsd/Liberibacter), a genome-scale metabolic model of an organism or community that the file does not name: 9 reactions and 5 genes.

reaction | equation | compartment | EC | gene rule | PMID
3,4-Dihydroxy-2-butanone-4-phosphate synthase | D-Ribulose 5-phosphate => H+ + Formate + 3,4-dihydroxy-2-butanone 4-phosphate | cytosol | 4.1.99.12 | VBICanLib130745_0266 | -
Riboflavin synthase | 3,4-dihydroxy-2-butanone 4-phosphate + 4-(1-D-Ribitylamino)-5-aminouracil => 2 H2O + Phosphate + 6,7-Dimethyl-8-(1-D-ribityl)lumazine | cytosol | 2.5.1.78, 2.5.1.9 | - | -
Riboflavin synthase | 2 6,7-Dimethyl-8-(1-D-ribityl)lumazine => 4-(1-D-Ribitylamino)-5-aminouracil + Riboflavin | cytosol | 2.5.1.9 | VBICanLib130745_0250 | -
Riboflavin kinase | ATP + Riboflavin => H+ + ADP + FMN | cytosol | 2.7.1.26 | VBICanLib130745_0776 | -
FMN adenylyltransferase | H+ + ATP + FMN => Diphosphate + Flavin adenine dinucleotide oxidized | cytosol | 2.7.7.2 | VBICanLib130745_0776 | -
GTP cyclohydrolase II | 3 H2O + GTP => 2 H+ + Diphosphate + Formate + 2 5 Diamino 6 hydroxy 4 5 phosphoribosylamino pyrimidine | cytosol | - | VBICanLib130745_0266 | -
Diaminohydroxyphosphoribosylaminopyrimidine deaminase | H+ + H2O + 2 5 Diamino 6 hydroxy 4 5 phosphoribosylamino pyrimidine => Ammonium + 5-Amino-6-(5'-phosphoribosylamino)uracil | cytosol | - | VBICanLib130745_0251 | -
5-amino-6-(5-phosphoribosylamino)uracil reductase | Nicotinamide adenine dinucleotide phosphate - reduced + H+ + 5-Amino-6-(5'-phosphoribosylamino)uracil => Nicotinamide adenine dinucleotide phosphate + 5-Amino-6-(5'-phosphoribitylamino)uracil | cytosol | 1.1.1.193 | VBICanLib130745_0251 | -
Pyrimidine phosphatase | H2O + 5-Amino-6-(5'-phosphoribitylamino)uracil => Phosphate + 4-(1-D-Ribitylamino)-5-aminouracil | cytosol | 3.1.3.-, 3.1.3.104 | VBICanLib130745_0050 | -

Subsystem: Riboflavin Metabolism